Propanoate metabolism in Methylophaga sp. (strain JAM1)
Subsystem of Path2Models BMID000000142194, a genome-scale metabolic model of Methylophaga sp. (strain JAM1). It holds 7 reactions and 9 genes.
The model assigns no subsystems; reactions are grouped by the KEGG pathway of their KEGG reaction, so a group may be only a fragment of its pathway. Arrows are two-way because the pipeline did not curate directions.

- H(+) + malonyl-CoA(5-) + ADP + phosphate <=> acetyl-CoA(4-) + ATP + bicarbonate in the intracellular. Acetyl-CoA:carbon-dioxide ligase (ADP-forming) (EC 6.4.1.2), encoded by Q7A_127 or Q7A_128 or Q7A_1518 or Q7A_2192.
- (2S,3R)-3-hydroxybutane-1,2,3-tricarboxylate <=> (Z)-but-2-ene-1,2,3-tricarboxylate + H2O in the intracellular. (2S,3R)-3-Hydroxybutane-1,2,3-tricarboxylate hydro-lyase (EC 4.2.1.99), encoded by Q7A_2075.
- H(+) + AMP + propionyl-CoA(4-) <=> CoA + propanoyl-AMP(1-) in the intracellular. Propionyladenylate:CoA propionyltransferase (EC 6.2.1.1, 6.2.1.17), encoded by Q7A_1891.
- H(+) + ATP + propionate <=> diphosphate(3-) + propanoyl-AMP(1-) in the intracellular. ATP:propanoate adenylyltransferase (EC 2.8.3.1, 6.2.1.1, 6.2.1.17), encoded by Q7A_1891.
- ATP + propionate <=> propanoyl phosphate + ADP in the intracellular. ATP:propanoate phosphotransferase (EC 2.7.2.1, 2.7.2.15), encoded by Q7A_1066.
- ADP + phosphate + succinyl-CoA(5-) <=> CoA + succinate(2-) + ATP in the intracellular. Succinate:CoA ligase (ADP-forming) (EC 6.2.1.4, 6.2.1.5), encoded by Q7A_1351 or Q7A_1352.
- H(+) + CoA + succinate(2-) + GTP <=> GDP(2-) + phosphate + succinyl-CoA(5-) in the intracellular. Succinate:CoA ligase (GDP-forming) (EC 6.2.1.4), encoded by Q7A_1351 or Q7A_1352.